# Aminoacyl-tRNA biosynthesis - Ehrlichia ruminantium Gardel
KEGG pathway erg00970
Organism: Ehrlichia ruminantium Gardel (Prokaryotes > Bacteria > Alphaproteobacteria > Ehrlichia)
Genes are placed on KEGG's reference pathway by orthology. The organism may not use every step.
Class: Genetic Information Processing > Translation

## Reactions
L-Tyrosine => L-Tyrosyl-tRNA(Tyr). ATP + L-Tyrosine + tRNA(Tyr) <=> AMP + Diphosphate + L-Tyrosyl-tRNA(Tyr) (R02918, EC 6.1.1.1). Catalysed by tyrosyl-tRNA synthetase: tyrS (ERGA_CDS_00520).
L-Alanine => L-Alanyl-tRNA. ATP + L-Alanine + tRNA(Ala) <=> AMP + Diphosphate + L-Alanyl-tRNA (R03038, EC 6.1.1.7). Catalysed by alanyl-tRNA synthetase: alaS (ERGA_CDS_01420).
L-Arginine => L-Arginyl-tRNA(Arg). ATP + L-Arginine + tRNA(Arg) <=> AMP + Diphosphate + L-Arginyl-tRNA(Arg) (R03646, EC 6.1.1.19). Catalysed by arginyl-tRNA synthetase: argS (ERGA_CDS_05040).
L-Asparaginyl-tRNA(Asn) => L-Aspartyl-tRNA(Asn). L-Asparaginyl-tRNA(Asn) + L-Glutamate + Orthophosphate + ADP <=> L-Aspartyl-tRNA(Asn) + L-Glutamine + ATP + H2O (R04212, EC 6.3.5.6). Catalysed by aspartyl-tRNA(Asn)/glutamyl-tRNA(Gln) amidotransferase subunit A: gatA (ERGA_CDS_03730); aspartyl-tRNA(Asn)/glutamyl-tRNA(Gln) amidotransferase subunit B: gatB (ERGA_CDS_02860); aspartyl-tRNA(Asn)/glutamyl-tRNA(Gln) amidotransferase subunit C: gatC (ERGA_CDS_08260).
L-Cysteine => L-Cysteinyl-tRNA(Cys). ATP + L-Cysteine + tRNA(Cys) <=> AMP + Diphosphate + L-Cysteinyl-tRNA(Cys) (R03650, EC 6.1.1.16). Catalysed by cysteinyl-tRNA synthetase: cysS (ERGA_CDS_03270).
Glutaminyl-tRNA => L-Glutamyl-tRNA(Gln). Glutaminyl-tRNA + L-Glutamate + Orthophosphate + ADP <=> L-Glutamyl-tRNA(Gln) + L-Glutamine + ATP + H2O (R03905, EC 6.3.5.7). Catalysed by aspartyl-tRNA(Asn)/glutamyl-tRNA(Gln) amidotransferase subunit A: gatA; aspartyl-tRNA(Asn)/glutamyl-tRNA(Gln) amidotransferase subunit B: gatB; aspartyl-tRNA(Asn)/glutamyl-tRNA(Gln) amidotransferase subunit C: gatC.
Glycine => Glycyl-tRNA(Gly). ATP + Glycine + tRNA(Gly) <=> AMP + Diphosphate + Glycyl-tRNA(Gly) (R03654, EC 6.1.1.14). Catalysed by glycyl-tRNA synthetase alpha chain: glyQ (ERGA_CDS_09480); glycyl-tRNA synthetase beta chain: glyS (ERGA_CDS_09490).
L-Histidine => L-Histidyl-tRNA(His). ATP + L-Histidine + tRNA(His) <=> AMP + Diphosphate + L-Histidyl-tRNA(His) (R03655, EC 6.1.1.21). Catalysed by histidyl-tRNA synthetase: hisS (ERGA_CDS_07280).
L-Isoleucine => L-Isoleucyl-tRNA(Ile). ATP + L-Isoleucine + tRNA(Ile) <=> AMP + Diphosphate + L-Isoleucyl-tRNA(Ile) (R03656, EC 6.1.1.5). Catalysed by isoleucyl-tRNA synthetase: ileS (ERGA_CDS_05000).
L-Leucine => L-Leucyl-tRNA. ATP + L-Leucine + tRNA(Leu) <=> AMP + Diphosphate + L-Leucyl-tRNA (R03657, EC 6.1.1.4). Catalysed by leucyl-tRNA synthetase: leuS (ERGA_CDS_03010).
L-Lysine => L-Lysyl-tRNA. ATP + L-Lysine + tRNA(Lys) <=> AMP + Diphosphate + L-Lysyl-tRNA (R03658, EC 6.1.1.6). Catalysed by lysyl-tRNA synthetase, class I: lysS (ERGA_CDS_04330).
L-Methionine => L-Methionyl-tRNA. ATP + L-Methionine + tRNA(Met) <=> AMP + Diphosphate + L-Methionyl-tRNA (R03659, EC 6.1.1.10). Catalysed by methionyl-tRNA synthetase: metG (ERGA_CDS_08050).
L-Methionyl-tRNA + 10-Formyltetrahydrofolate <=> Tetrahydrofolate + N-Formylmethionyl-tRNA (R03940, EC 2.1.2.9). Catalysed by methionyl-tRNA formyltransferase: fmt (ERGA_CDS_02000).
L-Phenylalanine => L-Phenylalanyl-tRNA(Phe). ATP + L-Phenylalanine + tRNA(Phe) <=> AMP + Diphosphate + L-Phenylalanyl-tRNA(Phe) (R03660, EC 6.1.1.20). Catalysed by phenylalanyl-tRNA synthetase alpha chain: pheS (ERGA_CDS_01280); phenylalanyl-tRNA synthetase beta chain: pheT (ERGA_CDS_06040).
L-Proline => L-Prolyl-tRNA(Pro). ATP + L-Proline + tRNA(Pro) <=> AMP + Diphosphate + L-Prolyl-tRNA(Pro) (R03661, EC 6.1.1.15). Catalysed by prolyl-tRNA synthetase: proS (ERGA_CDS_03470).
L-Serine => L-Seryl-tRNA(Ser). ATP + L-Serine + tRNA(Ser) <=> AMP + Diphosphate + L-Seryl-tRNA(Ser) (R03662, EC 6.1.1.11). Catalysed by seryl-tRNA synthetase: serS (ERGA_CDS_04660).
L-Threonine => L-Threonyl-tRNA(Thr). ATP + L-Threonine + tRNA(Thr) <=> AMP + Diphosphate + L-Threonyl-tRNA(Thr) (R03663, EC 6.1.1.3). Catalysed by threonyl-tRNA synthetase: thrS (ERGA_CDS_09320).
L-Tryptophan => L-Tryptophanyl-tRNA(Trp). ATP + L-Tryptophan + tRNA(Trp) <=> AMP + Diphosphate + L-Tryptophanyl-tRNA(Trp) (R03664, EC 6.1.1.2). Catalysed by tryptophanyl-tRNA synthetase: trpS (ERGA_CDS_01050).
L-Valine => L-Valyl-tRNA(Val). ATP + L-Valine + tRNA(Val) <=> AMP + Diphosphate + L-Valyl-tRNA(Val) (R03665, EC 6.1.1.9). Catalysed by valyl-tRNA synthetase: valS (ERGA_CDS_00680).
L-Aspartate => L-Aspartyl-tRNA(Asp). tRNA(Asp) + L-Aspartate + ATP <=> L-Aspartyl-tRNA(Asp) + Diphosphate + AMP (R05577, EC 6.1.1.12). Catalysed by aspartyl-tRNA synthetase: aspS (ERGA_CDS_06890).
L-Glutamate => L-Glutamyl-tRNA(Glu). tRNA(Glu) + L-Glutamate + ATP <=> L-Glutamyl-tRNA(Glu) + Diphosphate + AMP (R05578, EC 6.1.1.17). Catalysed by glutamyl-tRNA synthetase: gltX2 (ERGA_CDS_04420), gltX1 (ERGA_CDS_07930).
L-Serine => L-Seryl-tRNA(Sec). ATP + L-Serine + tRNA(Sec) <=> AMP + Diphosphate + L-Seryl-tRNA(Sec) (R08218, EC 6.1.1.11). Catalysed by seryl-tRNA synthetase: serS.

## Other genes on the map
ERGA_TRNA_00080: tRNA-Ala [K14218]
ERGA_TRNA_00350: tRNA-Arg [K14219]
ERGA_TRNA_00190: tRNA-Arg [K14219]
ERGA_TRNA_00280: tRNA-Arg [K14219]
ERGA_TRNA_00100: tRNA-Arg [K14219]
ERGA_TRNA_00170: tRNA-Asn [K14220]
ERGA_TRNA_00160: tRNA-Asp [K14221]
ERGA_TRNA_00040: tRNA-Cys [K14222]
ERGA_TRNA_00360: tRNA-Gln [K14223]
ERGA_TRNA_00290: tRNA-Glu [K14224]
ERGA_TRNA_00150: tRNA-Gly [K14225]
ERGA_TRNA_00300: tRNA-Gly [K14225]
ERGA_TRNA_00330: tRNA-His [K14226]
ERGA_TRNA_00260: tRNA-Ile [K14227]
ERGA_TRNA_00110: tRNA-Leu [K14228]
ERGA_TRNA_00250: tRNA-Leu [K14228]
ERGA_TRNA_00050: tRNA-Leu [K14228]
ERGA_TRNA_00010: tRNA-Leu [K14228]
ERGA_TRNA_00130: tRNA-Leu [K14228]
ERGA_TRNA_00120: tRNA-Lys [K14229]
ERGA_TRNA_00030: tRNA-Lys [K14229]
ERGA_TRNA_00140: tRNA-Met [K14230]
ERGA_TRNA_00200: tRNA-Met [K14230]
ERGA_TRNA_00210: tRNA-Met [K14230]
ERGA_TRNA_00180: tRNA-Phe [K14231]
ERGA_TRNA_00270: tRNA-Pro [K14232]
ERGA_TRNA_00060: tRNA-Pro [K14232]
ERGA_TRNA_00070: tRNA-Ser [K14233]
ERGA_TRNA_00220: tRNA-Ser [K14233]
ERGA_TRNA_00340: tRNA-Ser [K14233]
ERGA_TRNA_00230: tRNA-Thr [K14234]
ERGA_TRNA_00240: tRNA-Thr [K14234]
ERGA_TRNA_00090: tRNA-Trp [K14235]
ERGA_TRNA_00310: tRNA-Tyr [K14236]
ERGA_TRNA_00320: tRNA-Val [K14237]
ERGA_TRNA_00020: tRNA-Val [K14237]
